Cardiolipin Biosynthesis CL(i-13:0/15:0/i-20:0/i-20:0) (SMP0312061)

Organism: Mus musculus
Category: Metabolite Pathway / Metabolic

Reactions among these elements
1. Dihydroxyacetone phosphate + NADH => Glycerol 3-phosphate + NAD; enzyme: Glycerol-3-phosphate dehydrogenase [NAD(+)], cytoplasmic (Gpd1)
2. Isotridecanoyl-CoA + Glycerol 3-phosphate => Coenzyme A + LysoPA(i-13:0/0:0); enzyme: Glycerol-3-phosphate acyltransferase

Proteins
Glycerol-3-phosphate dehydrogenase [NAD(+)], cytoplasmic (Gpd1, P13707); Glycerol-3-phosphate dehydrogenase [NAD(+)], cytoplasmic (Gpd1, Q5DTS5); 1-Acyl-sn-glycerol-3-phosphate acyltransferase epsilon (Agpat5, Q9D1E8); 1-acyl-sn-glycerol-3-phosphate acyltransferase epsilon (Agpat5, Q8CGN6); Phosphatidate cytidylyltransferase 2 (Cds2, Q99L43); Phosphatidate cytidylyltransferase 2 (Cds2, Q6NSU1); CDP-diacylglycerol--glycerol-3-phosphate 3-phosphatidyltransferase, mitochondrial (Pgs1, Q8BHF7); CDP-diacylglycerol--glycerol-3-phosphate 3-phosphatidyltransferase, mitochondrial (Pgs1, Q8R4R7); Phosphatidylglycerophosphatase and protein-tyrosine phosphatase 1 (Ptpmt1, Q66GT5); Phosphatidylglycerophosphatase and protein-tyrosine phosphatase 1 (Ptpmt1, Q9D622); Glycerol-3-phosphate acyltransferase; Cardiolipin synthase

Genes in the diagram
Gpam, Crls1

Metabolites
CDP-DG(i-20:0/i-20:0); Coenzyme A; Cytidine monophosphate; Cytidine triphosphate; Dihydroxyacetone phosphate; Glycerol 3-phosphate; Hydrogen Ion; Isotridecanoyl-CoA; LysoPA(i-13:0/0:0); NAD; NADH; Pentadecanoyl-CoA; PG(16:0/16:0); Phosphate; Pyrophosphate; Water

Description
Cardiolipin (CL) is an important component of the inner mitochondrial membrane where it constitutes about 20% of the total lipid composition. It is essential for the optimal function of numerous enzymes that are involved in mitochondrial energy metabolism (Wikipedia). Cardiolipin biosynthesis occurs mainly in the mitochondria, but there also exists an alternative synthesis route for CDP-diacylglycerol that takes place in the endoplasmic reticulum. This second route may supplement this pathway. All membrane-localized enzymes are coloured dark green in the image. First, dihydroxyacetone phosphate (or glycerone phosphate) from glycolysis is used by the cytosolic enzyme glycerol-3-phosphate dehydrogenase [NAD(+)] to synthesize sn-glycerol 3-phosphate. Second, the mitochondrial outer membrane enzyme glycerol-3-phosphate acyltransferase esterifies an acyl-group to the sn-1 position of sn-glycerol 3-phosphate to form 1-acyl-sn-glycerol 3-phosphate (lysophosphatidic acid or LPA). Third, the enzyme 1-acyl-sn-glycerol-3-phosphate acyltransferase converts LPA into phosphatidic acid (PA or 1,2-diacyl-sn-glycerol 3-phosphate) by esterifying an acyl-group to the sn-2 position of the glycerol backbone. PA is then transferred to the inner mitochondrial membrane to continue cardiolipin synthesis. Fourth, magnesium-dependent phosphatidate cytidylyltransferase catalyzes the conversion of PA into CDP-diacylglycerol. Fifth, CDP-diacylglycerol--glycerol-3-phosphate 3-phosphatidyltransferase synthesizes phosphatidylglycerophosphate (PGP). Sixth, phosphatidylglycerophosphatase and protein-tyrosine phosphatase dephosphorylates PGP to form phosphatidylglycerol (PG). Last, cardiolipin synthase catalyzes the synthesis of cardiolipin by transferring a phosphatidyl group from a second CDP-diacylglycerol to PG. It requires a divalent metal cation cofactor.

References
PMID 3027100, PMID 3755721, PMID 3015943, PMID 1721057, PMID 16682971, PMID 16141072